One subsystem of 382_genome (pavan-kumar-s/community_modelling), a genome-scale metabolic model of an organism or community that the file does not name: 4 reactions and 1 gene.

reaction | equation | compartment | EC | gene rule | PMID
ATP:cob(I)yrinic acid-a,c-diamide Cobeta-adenosyltransferase | ATP + Cob(I)yrinate diamide <-> Triphosphate + Adenosyl cobyrinate diamide | cytosol | 2.5.1.17 | NODE_2_485506_484919 | -
ATP:cobinamide Cobeta-adenosyltransferase | ATP + Cobinamide <-> Triphosphate + Adenosyl cobinamide | cytosol | 2.5.1.17 | NODE_2_485506_484919 | -
ATP:cob(I)alamin Co-beta-adenosyltransferase | ATP + Cbl <-> Triphosphate + Calomide | cytosol | 2.5.1.17 | NODE_2_485506_484919 | -
cob(I)alamin adenosyltransferase | H2O + ATP + Cbl -> PPi + Phosphate + H+ + Calomide | cytosol | 2.5.1.17 | NODE_2_485506_484919 | -

Subsystem: adenosylcobalamin salvage from cobalamin